A KEGG organism pathway
Organism: Ectopseudomonas mendocina NK-01 (Prokaryotes > Bacteria > other Gammaproteobacteria > Ectopseudomonas)
Projected from a reference pathway through KEGG orthologs, so not all of it need apply to this organism.

Reactions
* Urea => CO2. Urea + H2O <=> CO2 + 2 Ammonia (R00131, EC 3.5.1.5). Catalysed by urease subunit alpha: MDS_0778; urease subunit beta: MDS_0779; urease subunit gamma: MDS_0781.
* Urea => Urea-1-carboxylate. ATP + Urea + HCO3- <=> ADP + Orthophosphate + Urea-1-carboxylate (R00774, EC 6.3.4.6). Catalysed by urea/guanidine carboxylase: MDS_1390.
* Urea-1-carboxylate => CO2. Urea-1-carboxylate + H2O <=> 2 CO2 + 2 Ammonia (R00005, EC 3.5.1.54). Catalysed by allophanate hydrolase: MDS_0789.
* Urea => HCO3-. Urea + 2 H2O <=> HCO3- + 2 Ammonia (R13420, EC 3.5.1.5). Catalysed by urease subunit alpha: MDS_0778; urease subunit beta: MDS_0779; urease subunit gamma: MDS_0781.
* ATP + Guanidine + HCO3- <=> ADP + Orthophosphate + Carboxyguanidine (R13626, EC 6.3.4.26). Catalysed by urea/guanidine carboxylase: MDS_1390.

Name of this pathway: Atrazine degradation - Ectopseudomonas mendocina NK-01
KEGG pathway pmk00791
Class: Metabolism > Xenobiotics biodegradation and metabolism
